SRR9222331.asm1 (Gibbons-Lab/2021_microbiome_course_data): Metabolite Repair
Organism: an organism or community that the file does not name
8 reactions and 1 gene.
The model file names no subsystems; reactions are grouped by the subsystem or pathway that their identifiers have in BiGG, VMH, KEGG or MetaCyc, so a group may be only a fragment of its pathway.

1. NADH hydratase (NADHHR)
   H2O + NADH => (R)-NADHX  (cytosol)
   Genes: k79_49_61 (can also be spontaneous)

2. NADHX epimerase (NADHXE)
   Adenosine 5'-(3-{5-[(2S)-5-carbamoyl-2-hydroxy-3,4-dihydropyridin-1-yl]-5-deoxy-?-D-ribofuranosyl} dihydrogen diphosphate) <=> (R)-NADHX  (cytosol)

3. NADH hydratase (NADHHS)
   H2O + NADH => Adenosine 5'-(3-{5-[(2S)-5-carbamoyl-2-hydroxy-3,4-dihydropyridin-1-yl]-5-deoxy-?-D-ribofuranosyl} dihydrogen diphosphate)  (cytosol)
   Genes: k79_49_61 (can also be spontaneous)

4. NADHX dehydratase (NADHXD)
   ADP + Adenosine 5'-(3-{5-[(2S)-5-carbamoyl-2-hydroxy-3,4-dihydropyridin-1-yl]-5-deoxy-?-D-ribofuranosyl} dihydrogen diphosphate) => AMP + H+ + NADH + Phosphate  (cytosol)

5. NADPH hydratase (NADPHHR)
   H2O + NADPH => (R)-NADPHX  (cytosol)
   Genes: k79_49_61 (can also be spontaneous)

6. NADPHX epimerase (NADPHXE)
   (R)-NADPHX <=> (S)-NADPHX  (cytosol)

7. NADPHX dehydratase (NADPHXD)
   ADP + (S)-NADPHX => AMP + H+ + NADPH + Phosphate  (cytosol)

8. NADPH hydratase (NADPHHS)
   H2O + NADPH => (S)-NADPHX  (cytosol)
   Genes: k79_49_61 (can also be spontaneous)